A KEGG organism pathway
Organism: Pandoraea sp. XJJ-1 (Prokaryotes > Bacteria > Betaproteobacteria > Pandoraea)
Projected from a reference pathway through KEGG orthologs, so not all of it need apply to this organism.
Only part of this genome's gene assignments is listed here.

[Reactions]
2-Bromomaleylacetate => 2-Maleylacetate. 2-Bromomaleylacetate + NADH + H+ <=> 2-Maleylacetate + NAD+ + Bromide (R07781, EC 1.3.1.32). Catalysed by maleylacetate reductase: OYT13_24980.
2-Fluorobenzoate => 2-Fluorocyclohexadiene-cis,cis-1,2-diol-1-carboxylate. 2-Fluorobenzoate + NADH + H+ + Oxygen <=> 2-Fluorocyclohexadiene-cis,cis-1,2-diol-1-carboxylate + NAD+ (R08100, EC 1.14.12.10). Catalysed by benzoate/toluate 1,2-dioxygenase subunit beta: benB (OYT13_18595); benzoate/toluate 1,2-dioxygenase reductase component: benC (OYT13_18590).
2-Fluorobenzoate => 6-Fluorocyclohexadiene-cis,cis-1,2-diol-1-carboxylate. 2-Fluorobenzoate + NADH + H+ + Oxygen <=> 6-Fluorocyclohexadiene-cis,cis-1,2-diol-1-carboxylate + NAD+ (R08101, EC 1.14.12.10). Catalysed by benzoate/toluate 1,2-dioxygenase subunit beta: benB; benzoate/toluate 1,2-dioxygenase reductase component: benC.
3-Fluorocatechol => 2-Fluoro-cis,cis-muconate. 3-Fluorocatechol + Oxygen <=> 2-Fluoro-cis,cis-muconate (R08114, EC 1.13.11.1). Catalysed by catechol 1,2-dioxygenase: catA (OYT13_18605).
2-Fluoro-cis,cis-muconate <=> 5-Fluoromuconolactone (R08119, EC 5.5.1.7). Catalysed by chloromuconate cycloisomerase: OYT13_24995.
5-Fluoromuconolactone => 2-Maleylacetate. 5-Fluoromuconolactone + H2O <=> 2-Maleylacetate + Hydrofluoric acid (R08120, EC 3.1.1.45). Catalysed by carboxymethylenebutenolidase: OYT13_23260.
4-Fluorocatechol => 3-Fluoro-cis,cis-muconate. 4-Fluorocatechol + Oxygen <=> 3-Fluoro-cis,cis-muconate (R08115, EC 1.13.11.1). Catalysed by catechol 1,2-dioxygenase: catA.
4-Fluoromuconolactone => 2-Maleylacetate. 4-Fluoromuconolactone + H2O <=> 2-Maleylacetate + Hydrofluoric acid (R08121, EC 3.1.1.45). Catalysed by carboxymethylenebutenolidase: OYT13_23260.
3-Fluorobenzoate => 3-Fluorocyclohexadiene-cis,cis-1,2-diol-1-carboxylate. 3-Fluorobenzoate + NADH + Oxygen + H+ <=> 3-Fluorocyclohexadiene-cis,cis-1,2-diol-1-carboxylate + NAD+ (R08108, EC 1.14.12.10). Catalysed by benzoate/toluate 1,2-dioxygenase subunit beta: benB; benzoate/toluate 1,2-dioxygenase reductase component: benC.
3-Fluorocyclohexadiene-cis,cis-1,2-diol-1-carboxylate => 3-Fluorocatechol. 3-Fluorocyclohexadiene-cis,cis-1,2-diol-1-carboxylate + NAD+ <=> 3-Fluorocatechol + NADH + CO2 + H+ (R08111, EC 1.3.1.25). Catalysed by dihydroxycyclohexadiene carboxylate dehydrogenase: benD (OYT13_18585).
3-Fluorobenzoate => 5-Fluorocyclohexadiene-cis,cis-1,2-diol-1-carboxylate. 3-Fluorobenzoate + NADH + H+ + Oxygen <=> 5-Fluorocyclohexadiene-cis,cis-1,2-diol-1-carboxylate + NAD+ (R08109, EC 1.14.12.10). Catalysed by benzoate/toluate 1,2-dioxygenase subunit beta: benB; benzoate/toluate 1,2-dioxygenase reductase component: benC.
5-Fluorocyclohexadiene-cis,cis-1,2-diol-1-carboxylate => 4-Fluorocatechol. 5-Fluorocyclohexadiene-cis,cis-1,2-diol-1-carboxylate + NAD+ <=> 4-Fluorocatechol + NADH + CO2 + H+ (R08112, EC 1.3.1.25). Catalysed by dihydroxycyclohexadiene carboxylate dehydrogenase: benD.
4-Fluorobenzoate => 4-Fluorocyclohexadiene-cis,cis-1,2-diol-1-carboxylate. 4-Fluorobenzoate + NADH + H+ + Oxygen <=> 4-Fluorocyclohexadiene-cis,cis-1,2-diol-1-carboxylate + NAD+ (R08110, EC 1.14.12.10). Catalysed by benzoate/toluate 1,2-dioxygenase subunit beta: benB; benzoate/toluate 1,2-dioxygenase reductase component: benC.
4-Fluorocyclohexadiene-cis,cis-1,2-diol-1-carboxylate => 4-Fluorocatechol. 4-Fluorocyclohexadiene-cis,cis-1,2-diol-1-carboxylate + NAD+ <=> 4-Fluorocatechol + NADH + CO2 + H+ (R08113, EC 1.3.1.25). Catalysed by dihydroxycyclohexadiene carboxylate dehydrogenase: benD.

The pathway described above: Fluorobenzoate degradation - Pandoraea sp. XJJ-1
KEGG pathway panx00364
Class: Metabolism > Xenobiotics biodegradation and metabolism
